Burkholderia.gladioli_9_model (LanCong07/maize): Lysine metabolism
Organism: Burkholderia gladioli
3 reactions and 1 gene.
The model file names no subsystems; reactions are grouped by the subsystem or pathway that their identifiers have in BiGG, VMH, KEGG or MetaCyc, so a group may be only a fragment of its pathway.

1. L-aminoadipate-semialdehyde dehydrogenase (NADH) (AASAD3), EC 1.2.1.31
   L 2 Aminoadipate 6 semialdehyde + H2O + Nicotinamide adenine dinucleotide → L 2 Aminoadipate + 2 H+ + Nicotinamide adenine dinucleotide - reduced  (cytosol)
   Genes: bin1_fa_10

2. 2 aminoadipate transaminase (AATA), EC 2.6.1.39
   2 Oxoadipate + L-Glutamate ⇌ L 2 Aminoadipate + 2-Oxoglutarate  (cytosol)

3. Glutaryl-CoA dehydrogenase (citosol) (GLUTCOADHc), EC 1.3.8.6, 1.3.99.7
   Flavin adenine dinucleotide oxidized + Glutaryl-CoA mitochondria + H+ → Crotonoyl-CoA + CO2 + Flavin adenine dinucleotide reduced  (cytosol)